One subsystem of KB1 (AGStecher/OMM12-Resource), a genome-scale metabolic model of Enterococcus faecalis: 10 reactions and 4 genes.

1. Adenine aminohydrolase, EC 3.5.4.2
   H2O + H+ + Adenine => NH3 + HYXN  (cytosol)
   Genes: QQR11950_1

2. IMP:diphosphate phospho-D-ribosyltransferase, EC 2.4.2.8
   PRPP + HYXN => PPi + H+ + IMP  (cytosol)
   Genes: QQR11089_1

3. AMP:diphosphate phospho-D-ribosyltransferase, EC 2.4.2.8
   PRPP + Adenine => PPi + H+ + AMP  (cytosol)
   Genes: QQR11089_1 or QQR12299_1

4. GMP:diphosphate 5-phospho-alpha-D-ribosyltransferase, EC 2.4.2.22
   PRPP + Guanine => PPi + H+ + GMP  (cytosol)
   Genes: QQR11089_1 or QQR12299_1 or QQR12643_1

5. XMP:pyrophosphate phosphoribosyltransferase, EC 2.4.2.22
   PRPP + XAN => PPi + H+ + XMP  (cytosol)
   Genes: QQR11089_1 or QQR12643_1

6. 1-(5'-Phosphoribosyl)-5-amino-4-imidazolecarboxamide:pyrophosphate phosphoribosyltransferase, EC 2.4.2.7
   PRPP + 5-Amino-4-imidazolecarboxyamide => PPi + H+ + AICAR  (cytosol)
   Genes: QQR12299_1

7. adenine phosphoribosyltransferase, EC 2.4.2.7
   PPi + H+ + AICAR <=> PRPP + C04051  (cytosol)
   Genes: QQR12299_1

8. 6-thioinosine 5'-monophosphate:diphosphate phospho-D-ribosyltransferase, EC 2.4.2.8
   PRPP + Mercaptopurine <=> PPi + 6-Thioinosine 5'-monophosphate  (cytosol)
   Genes: QQR11089_1

9. 6-methylthiopurine 5'-monophosphate ribonucleotide:diphosphate phospho-D-ribosyltransferase, EC 2.4.2.8
   PRPP + 6-Methylmercaptopurine => PPi + 6-Methylthioinosine-5'-monophosphate  (cytosol)
   Genes: QQR11089_1

10. 6-thioguanosine monophosphate:diphosphate phospho-D-ribosyltransferase, EC 2.4.2.8
   PRPP + Thioguanine <=> PPi + 6-Thioguanosine monophosphate  (cytosol)
   Genes: QQR11089_1

Genes: QQR11089_1, QQR12299_1, QQR12643_1, QQR11950_1

Subsystem: adenine salvage